Glycolysis / Gluconeogenesis in an organism or community that the file does not name
Subsystem of 1496.2554.PATRIC.KEGGprot.bhi (csbl/cdifficile_diet_interactions), a genome-scale metabolic model of an organism or community that the file does not name. It holds 28 reactions and 65 genes.
The model file names no subsystems; reactions are grouped by the subsystem or pathway that their identifiers have in BiGG, VMH, KEGG or MetaCyc, so a group may be only a fragment of its pathway.
Gene identifiers with a prefix, such as cdf:CD630_24590, appear to be sequence matches in KEGG and can belong to other species.

1. ATP:alpha-D-glucose 6-phosphotransferase, EC 2.7.1.1, 2.7.1.2
   ALPHA-D-GLUCOSE + ATP <-> 6-O-phosphonato-alpha-D-glucopyranose + ADP + H+  (cytosol)
   Genes: cdf:CD630_24590 or myl:C3E77_01360 or mfla:GO485_10425 or pnr:AT302_01195 or upv:EJN92_03410 or vil:CFK37_10350 or plw:D5F53_09795 or bce:BC0441 or aqt:FN924_15425

2. Protein-N(pai)-phosphohistidine:sugar N(pai)-phosphotransferase, EC 2.7.1.69
   Protein N-pros-phosphohistidine + ALPHA-D-GLUCOSE <-> Protein histidine + 6-O-phosphonato-alpha-D-glucopyranose  (cytosol)
   Genes: cdf:CD630_25100 or pdc:CDIF630_03341 or cdf:CD630_30270 or cdf:CD630_26670 or cdf:CD630_25120 or vta:B1055 or cdf:CD630_31030 or cdf:CD630_30300

3. Protein-N(pai)-phosphohistidine:sugar N(pai)-phosphotransferase, EC 2.7.1.69
   Salicin + Protein N-pros-phosphohistidine <-> Salicin-6P + Protein histidine  (cytosol)
   Genes: pdc:CDIF630_03341 or cdf:CD630_30270 or sod:Sant_P0089 or cdf:CD630_25120 or cdf:CD630_31030

4. Salicin 6-phosphate glucohydrolase, EC 3.2.1.86
   Salicin-6P + H2O <-> Saligenin + beta-D-Glucose 6-phosphate  (cytosol)
   Genes: cdf:CD630_28820 or cdf:CD630_30950 or cdf:CD630_31150 or cdc:CD196_2927 or pdc:CDIF630_03362 or cdf:CD630_03890 or cdf:CD630_08180 or cdf:CD630_31240 or cdf:CD630_30960

5. Glucokinase, EC 2.7.1.1, 2.7.1.2
   beta-D-Glucose + ATP <-> beta-D-Glucose 6-phosphate + ADP + H+  (cytosol)
   Genes: cdf:CD630_24590 or myl:C3E77_01360 or mfla:GO485_10425 or pnr:AT302_01195 or upv:EJN92_03410 or vil:CFK37_10350 or plw:D5F53_09795 or bce:BC0441 or aqt:FN924_15425

6. Arbutin 6-phosphate glucohydrolase, EC 3.2.1.86
   Arbutin-6P + H2O <-> Quinol + beta-D-Glucose 6-phosphate  (cytosol)
   Genes: cdf:CD630_28820 or cdf:CD630_30950 or cdf:CD630_31150 or cdc:CD196_2927 or pdc:CDIF630_03362 or cdf:CD630_03890 or cdf:CD630_08180 or cdf:CD630_31240 or cdf:CD630_30960

7. Glucose-6-Phosphate Isomerase, EC 5.1.3.15, 5.3.1.9
   D-glucose-6-phosphate <-> beta-D-Glucose 6-phosphate  (cytosol)
   Genes: cdf:CD630_32850

8. Glucose-6-Phosphate Isomerase, EC 5.3.1.9
   beta-D-Glucose 6-phosphate <-> D-fructose-6-phosphate  (cytosol)
   Genes: cdf:CD630_32850

9. Protein-N(pai)-phosphohistidine:sugar N(pai)-phosphotransferase, EC 2.7.1.69
   Ursin + Protein N-pros-phosphohistidine <-> Arbutin-6P + Protein histidine  (cytosol)
   Genes: pdc:CDIF630_03341 or cdf:CD630_30270 or sod:Sant_P0089 or cdf:CD630_25120 or cdf:CD630_31030

10. RXN-6182, EC 5.3.1.9
   6-O-phosphonato-alpha-D-glucopyranose <-> 6-O-phosphonato-beta-D-fructofuranose  (cytosol)
   Genes: cdf:CD630_32850

11. 6-phosphofructokinase, EC 2.7.1.11
   ATP + 6-O-phosphonato-beta-D-fructofuranose <-> ADP + H+ + 1,6-di-O-phosphonato-beta-D-fructofuranose  (cytosol)
   Genes: cdf:CD630_33950 or pdc:CDIF630_03359 or cdf:CD630_31100

12. 1,6-Diphosphofructose aldolase, EC 4.1.2.13
   1,6-di-O-phosphonato-beta-D-fructofuranose <-> Glycerone-phosphate + Glyceraldehyde3-phosphate  (cytosol)
   Genes: cdc:CD196_0388 or cdc:CD196_2932

13. Triosephosphate Isomerase, EC 5.3.1.1
   Glyceraldehyde3-phosphate <-> Glycerone-phosphate  (cytosol)
   Genes: cdf:CD630_31720

14. D-glyceraldehyde 3-phosphate:NADP+ oxidoreductase, EC 1.2.1.9
   H2O + NADP + Glyceraldehyde3-phosphate <-> NADPH + 2 H+ + 3-Phosphoglycerate  (cytosol)
   Genes: cdf:CD630_05800

15. 3-PGK, EC 2.7.2.3
   3-Phosphoglycerate + ATP <-> 1,3-Bisphospho-D-glycerate + ADP  (cytosol)
   Genes: dsd:GD606_04755 or cdf:CD630_31730

16. 3-phosphoglyceraldehyde dehydrogenase, EC 1.2.1.12, 1.2.1.59
   NAD + Phosphate + Glyceraldehyde3-phosphate <-> NADH + H+ + 1,3-Bisphospho-D-glycerate  (cytosol)
   Genes: pdc:CDIF630_01964 or cdf:CD630_31740

17. D-fructose 1,6-diphosphatase, EC 3.1.3.11
   H2O + 1,6-di-O-phosphonato-beta-D-fructofuranose <-> Phosphate + 6-O-phosphonato-beta-D-fructofuranose  (cytosol)
   Genes: cdf:CD630_11910

18. Aldose 1-epimerase, EC 5.1.3.3
   D-Glucose <-> beta-D-Glucose  (cytosol)
   Genes: synp:Syn7502_02178

19. ALCOHOL-DEHYDROG-RXN, EC 1.1.1.1, 1.1.1.71
   Ethanol + NAD <-> Acetaldehyde + NADH + H+  (cytosol)
   Genes: toc:Toce_0214 or pdc:CDIF630_03250 or phy:AJ81_06075 or cdf:CD630_03340 or pdc:CDIF630_03291

20. Aldehyde Dehydrogenase, Putative (Aldh), EC 1.2.1.3, 1.2.1.5
   H2O + NAD + Acetaldehyde <-> NADH + Acetate + 2 H+  (cytosol)
   Genes: cdf:CD630_22060

21. Acetate--Coa Ligase (Adp-Forming), EC 6.2.1.13
   ATP + CoA + Acetate <-> ADP + Phosphate + Acetyl-CoA  (cytosol)
   Genes: pho:PH1788 or smr:Smar_0449

22. pyruvate synthase, EC 1.2.7.-, 1.2.7.1
   2 Oxidizedferredoxin + CoA + Pyruvate <-> 2 Reducedferredoxin + CO2 + Acetyl-CoA + H+  (cytosol)
   Genes: pdc:CDIF630_02670 or cdf:CD630_21980 or cdf:CD630_01170 or pdc:CDIF630_02671 or cdf:CD630_26820 or pfu:PF1771 or pdc:CDIF630_02431 or cdf:CD630_01160

23. DIHYDLIPACETRANS-RXN, EC 2.3.1.12
   Acetyl-CoA + Dihydrolipoamide <-> CoA + S-Acetyldihydrolipoamide  (cytosol)
   Genes: cdf:CD630_00380

24. Phosphoglucomutase, EC 5.4.2.2, 5.4.2.5
   Glucose-1-phosphate <-> D-glucose-6-phosphate  (cytosol)
   Genes: cdf:CD630_15770 or salx:SALLE_v1c03860 or cdf:CD630_27800

25. 14-3-2-protein, EC 4.2.1.11
   2-Phospho-D-glycerate <-> H2O + Phosphoenolpyruvate  (cytosol)
   Genes: cdf:CD630_31700

26. Gtp:Oxaloacetate Carboxy-Lyase (Adding Gtp;Phosphoenolpyruvate-Forming), EC 4.1.1.32
   Oxaloacetate + GTP <-> CO2 + GDP + Phosphoenolpyruvate  (cytosol)
   Genes: tbm:BK010_04020

27. Enzyme N6-(Dihydrolipoyl)Lysine:Nad+ Oxidoreductase; Dihydrolipoyl Dehydrogenase, EC 1.8.1.4
   Dihydrolipoamide-E + NAD <-> Enzyme N6-(lipoyl)lysine + NADH + H+  (cytosol)
   Genes: cdf:CD630_00390 or cdf:CD630_07230

28. Itp:Oxaloacetate Carboxy-Lyase (Adding Itp; Phosphoenolpyruvate-Forming), EC 4.1.1.32
   Oxaloacetate + ITP -> CO2 + Phosphoenolpyruvate + IDP  (cytosol)
   Genes: tbm:BK010_04020